A KEGG organism pathway
Organism: Saccharolobus islandicus Y.G.57.14 (Prokaryotes > Archaea > Thermoproteota > Saccharolobus)
The steps and any description are KEGG's general ones. This genome's genes are matched to them by orthology.

Reaction sequence 1
(1) Acetyl-CoA + Oxaloacetate <=> Citrate. Citrate + CoA <=> Acetyl-CoA + H2O + Oxaloacetate (R00351, EC 2.3.3.1). Catalysed by citrate synthase: YG5714_2901.
(2) Citrate <=> cis-Aconitate. Citrate <=> cis-Aconitate + H2O (R01325, EC 4.2.1.3). Catalysed by aconitate hydratase: YG5714_1127.
(3) cis-Aconitate <=> Isocitrate. Isocitrate <=> cis-Aconitate + H2O (R01900, EC 4.2.1.3). Catalysed by aconitate hydratase: YG5714_1127.
(4) Isocitrate => Glyoxylate. Isocitrate <=> Succinate + Glyoxylate (R00479, EC 4.1.3.1). Catalysed by isocitrate/methylisocitrate lyase: YG5714_0575.
(5) Acetyl-CoA + Glyoxylate <=> (S)-Malate. (S)-Malate + CoA <=> Acetyl-CoA + H2O + Glyoxylate (R00472, EC 2.3.3.9). Catalysed by malate synthase: YG5714_0576.
(6) (S)-Malate <=> Oxaloacetate. (S)-Malate + NAD+ <=> Oxaloacetate + NADH + H+ (R00342, EC 1.1.1.37). Catalysed by malate dehydrogenase: YG5714_2905.

Reaction sequence 2
(1) Propanoyl-CoA => (S)-Methylmalonyl-CoA. ATP + Propanoyl-CoA + HCO3- <=> ADP + Orthophosphate + (S)-Methylmalonyl-CoA (R01859, EC 6.4.1.3). Catalysed by acetyl-CoA/propionyl-CoA carboxylase: YG5714_0257; acetyl-CoA/propionyl-CoA carboxylase: YG5714_0255; biotin carboxyl carrier protein: YG5714_0256.
(2) (S)-Methylmalonyl-CoA => (R)-Methylmalonyl-CoA. (R)-Methylmalonyl-CoA <=> (S)-Methylmalonyl-CoA (R02765, EC 5.1.99.1). Catalysed by methylmalonyl-CoA/ethylmalonyl-CoA epimerase: YG5714_0220.
(3) (R)-Methylmalonyl-CoA <=> Succinyl-CoA (R00833, EC 5.4.99.2). Catalysed by methylmalonyl-CoA mutase, N-terminal domain: YG5714_0219; methylmalonyl-CoA mutase, C-terminal domain: YG5714_0078.

Further reactions
Acetyl-CoA => Acetoacetyl-CoA. 2 Acetyl-CoA <=> CoA + Acetoacetyl-CoA (R00238, EC 2.3.1.9). Catalysed by acetyl-CoA C-acetyltransferase: YG5714_0817, YG5714_1016, YG5714_1017, YG5714_0177, YG5714_2586, YG5714_2863, YG5714_1590, YG5714_2791.
(R)-3-Hydroxybutanoyl-CoA => Crotonoyl-CoA. (R)-3-Hydroxybutanoyl-CoA <=> Crotonoyl-CoA + H2O (R03027, EC 4.2.1.55). Catalysed by 3-hydroxybutyryl-CoA dehydratase: YG5714_0819, YG5714_1067.
(2S)-Ethylmalonyl-CoA <=> (2R)-Ethylmalonyl-CoA (R09979, EC 5.1.99.1). Catalysed by methylmalonyl-CoA/ethylmalonyl-CoA epimerase: YG5714_0220.
2-Phosphoglycolate => Glycolate. 2-Phosphoglycolate + H2O <=> Glycolate + Orthophosphate (R01334, EC 3.1.3.18). Catalysed by phosphoglycolate phosphatase: YG5714_2156.
Glycolate + Oxygen <=> Glyoxylate + Hydrogen peroxide (R00475, EC 1.1.3.15). Catalysed by glycolate dehydrogenase FAD-linked subunit: YG5714_2336, YG5714_0383.
Glycine => L-Serine. 5,10-Methylenetetrahydrofolate + Glycine + H2O <=> Tetrahydrofolate + L-Serine (R00945, EC 2.1.2.1). Catalysed by glycine hydroxymethyltransferase: YG5714_1587.
Glycine => Ammonia. Glycine + Tetrahydrofolate + NAD+ <=> 5,10-Methylenetetrahydrofolate + Ammonia + CO2 + NADH + H+ (R01221, EC 1.4.1.27). Catalysed by glycine cleavage system P protein (glycine dehydrogenase) subunit 1: YG5714_1297; glycine cleavage system P protein (glycine dehydrogenase) subunit 2: YG5714_1298; dihydrolipoyl dehydrogenase: YG5714_0803, YG5714_1101, YG5714_2924; glycine cleavage system T protein (aminomethyltransferase): YG5714_1296; glycine cleavage system H protein: YG5714_1295, YG5714_1154, YG5714_1118.
Formate <=> CO2. Formate + NAD+ <=> H+ + CO2 + NADH (R00519, EC 1.17.1.9). Catalysed by formate dehydrogenase major subunit: YG5714_1188, YG5714_2625.
Glycolate => Glyoxylate. Glycolate + Acceptor <=> Glyoxylate + Reduced acceptor (R00476, EC 1.1.99.14). Catalysed by glycolate dehydrogenase FAD-linked subunit: YG5714_2336, YG5714_0383.
L-Glutamate => L-Glutamine. ATP + L-Glutamate + Ammonia <=> ADP + Orthophosphate + L-Glutamine (R00253, EC 6.3.1.2). Catalysed by glutamine synthetase: YG5714_1853, YG5714_0235, YG5714_2928.
D-Glycerate => 2-Phospho-D-glycerate. D-Glycerate + ATP <=> 2-Phospho-D-glycerate + ADP (R08572, EC 2.7.1.165). Catalysed by glycerate 2-kinase: YG5714_1475.
Acetate => Acetyl-CoA. ATP + Acetate + CoA <=> AMP + Diphosphate + Acetyl-CoA (R00235, EC 6.2.1.1). Catalysed by acetyl-CoA synthetase: YG5714_0775, YG5714_0831, YG5714_0994, YG5714_1014, YG5714_0033, YG5714_0584, YG5714_0595, YG5714_2596, YG5714_0827.

Compounds on the reference map, across all species
Oxygen; CO2; Ammonia; Pyruvate; Acetyl-CoA; L-Glutamate; 2-Oxoglutarate; Hydrogen peroxide; Acetate; Oxaloacetate; Glycine; Succinate; Glyoxylate; Formate; L-Glutamine; L-Serine; Succinyl-CoA; Propanoyl-CoA; Glycerone phosphate; Butanoyl-CoA; (S)-Malate; Citrate; Glycolate; Hydroxypyruvate; 3-Phospho-D-glycerate; Oxalate; D-Glycerate; Glycolaldehyde; Isocitrate; Oxalyl-CoA; Acetoacetyl-CoA; cis-Aconitate; meso-Tartaric acid; 2-Phospho-D-glycerate; (S)-Methylmalonyl-CoA; Formyl-CoA; Crotonoyl-CoA; Pentanoyl-CoA; (R,R)-Tartaric acid; Dihydroxyfumarate; 2-Phosphoglycolate; 4-Hydroxy-2-oxoglutarate; 2-Hydroxy-3-oxopropanoate; D-Ribulose 1,5-bisphosphate; (R)-Methylmalonyl-CoA; Ethylene glycol; Mesaconate; 3-Ethylmalate; 3-Oxalomalate; 3-Propylmalate; Formyl phosphate; 2-Hydroxy-3-oxoadipate; 2-Hydroxy-3-oxosuccinate; trans-2,3-Epoxysuccinate; (R)-3-Hydroxybutanoyl-CoA; L-threo-3-Methylaspartate; L-Malyl-CoA; L-erythro-3-Methylmalyl-CoA; 2-Methylfumaryl-CoA; N-Formylderivatives; (2S)-Ethylmalonyl-CoA; (2S)-Methylsuccinyl-CoA; (2R)-Ethylmalonyl-CoA; D-Ribulose 1-phosphate

The pathway described above: Glyoxylate and dicarboxylate metabolism - Saccharolobus islandicus Y.G.57.14
KEGG pathway siy00630
Class: Metabolism > Carbohydrate metabolism

Modules complete in this genome
Glyoxylate cycle (M00012)
Propanoyl-CoA metabolism, propanoyl-CoA => succinyl-CoA (M00741)
Glycine cleavage system (M00621)

Related pathways
Glycolysis / Gluconeogenesis; Citrate cycle (TCA cycle); Pentose phosphate pathway; Ascorbate and aldarate metabolism; Fatty acid degradation; Purine metabolism; Alanine, aspartate and glutamate metabolism; Glycine, serine and threonine metabolism; Pyruvate metabolism; Carbon fixation by Calvin cycle; Vitamin B6 metabolism; Nitrogen metabolism
